Exchange/demand reaction in Bacillus cereus VD022
Subsystem of AGORA2 Bacillus cereus VD022, a genome-scale metabolic model of Bacillus cereus VD022, version 2.01. It holds 213 reactions and 142 genes.

- ATP + Water -> ADP + proton + hydrogenphosphate in the cytosol. Demand for ATP, Cytosolic, no gene assigned. MetaNetX MNXR892.
- -> DNA replication in the cytosol. DNA replication, encoded by IC1_RS03080 and (WP_000520757.1 or WP_001286957.1 or IC1_RS05530 or WP_000520734.1) and IC1_RS32200 and IC1_RS05350 and (IC1_RS22820 or WP_000435979.1) and unknown gene and (IC1_RS22840 or WP_000428018.1) and IC1_RS25785 and (IC1_RS22835 or IC1_RS11410) and IC1_RS06945 and (IC1_RS04390 or WP_001199753.1) and unknown gene and IC1_RS06950 and IC1_RS25790 and (IC1_RS22815 or WP_001282868.1) and (WP_000982014.1 or IC1_RS13715 or WP_000981963.1 or IC1_RS22920) and IC1_RS05455 and IC1_RS01600 and (WP_000528221.1 or IC1_RS03220 or IC1_RS28690 or IC1_RS32785 or WP_000974532.1 or IC1_RS18880) and IC1_RS32925 and (IC1_RS01475 or IC1_RS32465) and (WP_000375173.1 or IC1_RS04395) and (IC1_RS28080 or IC1_RS29350 or IC1_RS21645 or IC1_RS17565 or IC1_RS06295 or IC1_RS12940 or IC1_RS29855).
- -> Protein biosynthesis in the cytosol. Protein biosynthesis, encoded by (IC1_RS12895 or IC1_RS01610) and (IC1_RS02690 or IC1_RS13655) and IC1_RS22940 and IC1_RS01680 and IC1_RS31675 and (IC1_RS01195 or IC1_RS26175) and (IC1_RS05360 or WP_000598805.1) and IC1_RS31640 and IC1_RS05655 and unknown gene and IC1_RS22925 and IC1_RS31720 and IC1_RS03085 and (WP_000655456.1 or IC1_RS32370) and IC1_RS31605 and IC1_RS01690 and IC1_RS31670 and IC1_RS31610 and IC1_RS31630 and (IC1_RS05210 or IC1_RS13670) and IC1_RS31755 and (IC1_RS03355 or IC1_RS02985) and IC1_RS31620 and (IC1_RS15965 or IC1_RS08250) and IC1_RS01220 and IC1_RS31655 and IC1_RS31625 and (IC1_RS13685 or IC1_RS23480) and IC1_RS25715 and IC1_RS03150 and IC1_RS31575 and IC1_RS05495 and IC1_RS32440 and IC1_RS31695 and IC1_RS31750 and IC1_RS05070 and IC1_RS01625 and IC1_RS31760 and IC1_RS23640 and IC1_RS31560 and IC1_RS32960 and IC1_RS31700 and IC1_RS02685 and IC1_RS31665 and IC1_RS25720 and IC1_RS31615 and IC1_RS02480 and IC1_RS31535 and IC1_RS02760 and IC1_RS31650 and unknown gene and IC1_RS31690 and IC1_RS02130 and IC1_RS31645 and IC1_RS25725 and IC1_RS31800 and IC1_RS31705 and unknown gene and IC1_RS31580 and IC1_RS31685 and IC1_RS05475 and IC1_RS01685 and IC1_RS01620 and IC1_RS31530 and IC1_RS31725 and IC1_RS31810 and IC1_RS31635 and IC1_RS05560 and IC1_RS32235 and IC1_RS22915 and IC1_RS31570 and IC1_RS22845 and IC1_RS05405 and IC1_RS31660 and IC1_RS02490 and IC1_RS00770 and IC1_RS31680.
- -> RNA transcription in the cytosol. RNA transcription, encoded by IC1_RS17695 and unknown gene and IC1_RS05490 and IC1_RS31740 and IC1_RS22980 and IC1_RS31735 and unknown gene and IC1_RS05615 and IC1_RS05450 and (IC1_RS03225 or IC1_RS18805 or WP_000764066.1) and IC1_RS31565 and (IC1_RS22850 or WP_000726621.1) and IC1_RS22975.
Boundary reactions, cytosol, leaves the system: 2-(Hydroxymethyl)phenol; 4-Hydroxy-benzyl alcohol; 5-deoxyribose; 5-Methylthio-D-ribose; S-Adenosyl-4-methylthio-2-oxobutanoate; Hydroquinone; Sodium; Biotin; 5-Deoxyadenosine; teichuronic acid (GlcA + GalNac, 45 repeating unit); [ThiS protein].
Boundary reactions, cytosol, both ways: 4,5-dihydroxy-2,3-pentanedione; Produced biomass; Peptidoglycan polymer (n-1 subunits); Sulfur; Thiocarboxy-[ThiS protein].
Boundary reactions, extracellular space, both ways: 2-Hydroxyphenylacetate; 2-Oxobutanoate; 4-Aminobutanoate; 5-Aminosalicylic Acid (Mesalamine); 5-Fluorouracil; 7-Aminoclonazepam; chenodeoxycholate; L-cysteate(1-); Tyr-194 of apo-glycogenin protein (primer for glycogen synthesis); Acetate; N-Acetyl-5-Aminosalicylic Acid; Acetoacetate; Acetaldehyde; N-acetyl-D-glucosamine; N-Acetylisoniazid; (R)-Acetoin; Adenosine; Adenosylcobalamin; D-alanine; L-alanine; L-alanyl-L-aspartate; L-alanyl-L-glutamine; L-alanyl-L-glutamate; L-alanylglycine; L-alanyl-L-histidine; L-alanyl-L-leucine; L-alanyl-L-threonine; 7-Amino Nitrozepam; Arbutin; L-arginine; Arsenobetaine; L-asparagine; arsenite; arsenate; L-aspartate; (R)-3-hydroxybutyrate; R R 2 3 Butanediol; Biotin; Butyrate; butanesulfonate; benzoate; Benzamide; calcium(2+); Cadmium; cellobiose; L-cysteinylglycine; Chloramphenicol; Choline; Cholate; Citrate; Chloride; Carbon dioxide; Co2+; crotonobetaine; Cu2+; L-cysteine; Cytidine; Clonazepam; 2-deoxyadenosine; deoxycholic acid; Deoxycytidine; Dextrin; Gemcitabine; 2,2-Difluorodeoxyuridine; glycochenodeoxycholate; Deoxyguanosine; Deoxyinosine; 2-deoxy-D-ribose; Deoxyuridine; ethanesulfonate; Ethanol; 5-Fluorocytosine; Fe2+; Fe3+; Ferrichrome; Folate; Formate; D-Fructose; galactitol; D-Glucosamine; gamma-butyrobetaine; glycolaldehyde; glycocholate; D-glucose; D-gluconate; L-glutamine; L-glutamate; Glycine; Glycyl-L-asparagine; Glycyl-L-aspartate; glycine betaine; Glycerol; Glycerol 3-phosphate; Gly-Cys; Glycyl-L-glutamine; Glycyl-L-glutamate; glycogen, structure 2 (glycogenin-1,6-{7[1,4-Glc], 4[1,4-Glc]}); glycogen, structure 4 (glycogenin-1,6-{2[1,4-Glc], [1,4-Glc]}); glycogen, structure 5 (glycogenin-2[1,4-Glc]); Glycylleucine; Glycyl-L-methionine; Glycylphenylalanine; Glycylproline; Glycyl-L-tyrosine; proton; Water; Hydrogen sulfide; hexanesulfonate; Hg2+; L-histidine; Hypoxanthine; L-isoleucine; Inosine; Isethionic acid; Isoniazid; potassium; Kestose (2 fru, 1 glc inulin-type fructo-oligosaccharide); Kestopentaose (4 fru, 1 glc inulin-type fructo-oligosaccharide); Kestotetraose (3 fru, 1 glc inulin-type fructo-oligosaccharide); D-lactate; L-lactate; L-leucine; L-lysine; Maltose; Maltohexaose; maltotriose; D-Mannose; methanol; D-Methionine; L-methionine; L-methionyl-L-alanine; L-methionine-R-sulfoxide; L-Methionine Sulfoxide; magnesium; Mn2+; D-Mannitol; Molybdate; 3-(n-Morpholino)Propanesulfonic Acid; Menaquinone 7; Menaquinone 8; methanesulfonate; Sodium; Nicotinate; Nitrosochloramphenicol; Ammonium; NMN; Nitrite; Nitrate; Nitrazepam, Benzalin, Neozepam; O2.
Boundary reactions, extracellular space, both ways: Ornithine; Orotate; oxalate(2-); Lead; L-phenylalanine; Protoheme; hydrogenphosphate; Pimelate; (R)-Pantothenate; Diphosphate; L-proline; Putrescine; Pyruvate; R406; R788 (Fostamatinib); D-ribose; Riboflavin; Salicin; D-glucitol; D-serine; L-serine; sulfate; Spermidine; starch, structure 1 (1,6-{7[1,4-Glc], 4[1,4-Glc]}); starch, structure 2 (1,6-{2[1,4-Glc], [1,4-Glc]}); Succinate; Sucrose; sulfoacetate; Taurine; taurocholate; taurochenodeoxycholate; Taurodeoxycholic acid; Thiamin; L-threonine; Thymidine; Trehalose; L-tryptophan; L-tyrosine; uracil; Uridine; L-valine; Xanthine; Zinc.